One subsystem of Path2Models BMID000000141487, a genome-scale metabolic model of Beutenbergia cavernae (strain ATCC BAA-8 / DSM 12333 / NBRC 16432): 8 reactions and 7 genes.
The model assigns no subsystems; reactions are grouped by the KEGG pathway of their KEGG reaction, so a group may be only a fragment of its pathway. Arrows are two-way because the pipeline did not curate directions.

1. 5,6-Dihydrouracil:NADP+ oxidoreductase, EC 1.3.1.1, 1.3.1.2
   H(+) + uracil + NADPH ⇌ NADP(+) + 5,6-dihydrouracil  (intracellular)

2. 5,6-Dihydrouracil amidohydrolase, EC 3.5.2.2
   H2O + 5,6-dihydrouracil ⇌ H(+) + N-carbamoyl-beta-alaninate  (intracellular)
   Genes: Bcav_2578 or MetaCyc_GI1Z_2615_MONOMER

3. N-Carbamoyl-beta-alanine amidohydrolase, EC 3.5.1.6
   2 H(+) + H2O + N-carbamoyl-beta-alaninate ⇌ CO(2) + beta-alanine zwitterion + NH4(+)  (intracellular)
   Genes: MetaCyc_GI1Z_2616_MONOMER

4. beta-alanine:2-oxoglutarate aminotransferase, EC 2.6.1.19, 2.6.1.55
   3-oxopropanoate + L-glutamate ⇌ beta-alanine zwitterion + 2-oxoglutarate  (intracellular)
   Genes: Bcav_2572

5. L-Alanine:3-oxopropanoate aminotransferase, EC 2.6.1.18
   3-oxopropanoate + L-alanine zwitterion ⇌ beta-alanine zwitterion + pyruvate  (intracellular)
   Genes: Bcav_2572

6. (R)-Pantoate:beta-alanine ligase (AMP-forming), EC 6.3.2.1
   H(+) + diphosphate(3-) + AMP + (R)-pantothenate ⇌ beta-alanine zwitterion + ATP + (R)-pantoate  (intracellular)
   Genes: MetaCyc_GI1Z_726_MONOMER

7. 3-Oxopropanoate:NAD+ oxidoreductase (decarboxylating, CoA-acetylating), EC 1.2.1.-, 1.2.1.18, 1.2.1.27
   CoA + 3-oxopropanoate + NAD(+) ⇌ NADH(2-) + CO(2) + acetyl-CoA(4-)  (intracellular)
   Genes: Bcav_0729 or Bcav_4183

8. 3-Oxopropanoate:NADP+ oxidoreductase (decarboxylating, CoA-acetylating), EC 1.2.1.-, 1.2.1.18
   CO(2) + acetyl-CoA(4-) + NADPH ⇌ CoA + 3-oxopropanoate + NADP(+)  (intracellular)
   Genes: Bcav_0729 or Bcav_4183

Subsystem: beta-Alanine metabolism